A KEGG organism pathway
Organism: Sphaerospermopsis torques-reginae (Prokaryotes > Bacteria > Cyanobacteriota > Sphaerospermopsis)
Derived from the reference map by orthology, which does not show that the pathway is active here.
Only part of this genome's gene assignments is listed here.

Reaction sequence 1
Step 1: Acetyl-[acyl-carrier protein] + Malonyl-[acyl-carrier protein] => Acetoacetyl-[acp]. Acetyl-[acyl-carrier protein] + Malonyl-[acyl-carrier protein] <=> Acetoacetyl-[acp] + CO2 + Acyl-carrier protein (R04355, EC 2.3.1.179). Catalysed by 3-oxoacyl-[acyl-carrier-protein] synthase II: fabF (K2F26_02610), K2F26_18690.
Step 2: Acetoacetyl-[acp] => (3R)-3-Hydroxybutanoyl-[acyl-carrier protein]. (3R)-3-Hydroxybutanoyl-[acyl-carrier protein] + NADP+ <=> Acetoacetyl-[acp] + NADPH + H+ (R04533, EC 1.1.1.100). Catalysed by 3-oxoacyl-[acyl-carrier protein] reductase: K2F26_05210, K2F26_20705, fabG (K2F26_22525).
Step 3: (3R)-3-Hydroxybutanoyl-[acyl-carrier protein] => But-2-enoyl-[acyl-carrier protein]. (3R)-3-Hydroxybutanoyl-[acyl-carrier protein] <=> But-2-enoyl-[acyl-carrier protein] + H2O (R04428, EC 4.2.1.59). Catalysed by 3-hydroxyacyl-[acyl-carrier-protein] dehydratase: fabZ (K2F26_07480).
Step 4: But-2-enoyl-[acyl-carrier protein] => Butyryl-[acp]. Butyryl-[acp] + NAD+ <=> But-2-enoyl-[acyl-carrier protein] + NADH + H+ (R04429, EC 1.3.1.9). Catalysed by enoyl-[acyl-carrier protein] reductase I: fabI (K2F26_18645). Alternatively: Butyryl-[acp] + NADP+ <=> But-2-enoyl-[acyl-carrier protein] + NADPH + H+ (R04430, EC 1.3.1.10). Catalysed by enoyl-[acyl-carrier protein] reductase I: fabI.
Step 5: Butyryl-[acp] + Malonyl-[acyl-carrier protein] => 3-Oxohexanoyl-[acp]. Butyryl-[acp] + Malonyl-[acyl-carrier protein] <=> 3-Oxohexanoyl-[acp] + CO2 + Acyl-carrier protein (R04952, EC 2.3.1.179). Catalysed by 3-oxoacyl-[acyl-carrier-protein] synthase II: fabF, K2F26_18690.
Step 6: 3-Oxohexanoyl-[acp] => (3R)-3-Hydroxyhexanoyl-[acyl-carrier protein]. (3R)-3-Hydroxyhexanoyl-[acyl-carrier protein] + NADP+ <=> 3-Oxohexanoyl-[acp] + NADPH + H+ (R04953, EC 1.1.1.100). Catalysed by 3-oxoacyl-[acyl-carrier protein] reductase: K2F26_05210, K2F26_20705, fabG.
Step 7: (3R)-3-Hydroxyhexanoyl-[acyl-carrier protein] => trans-Hex-2-enoyl-[acp]. (3R)-3-Hydroxyhexanoyl-[acyl-carrier protein] <=> trans-Hex-2-enoyl-[acp] + H2O (R04954, EC 4.2.1.59). Catalysed by 3-hydroxyacyl-[acyl-carrier-protein] dehydratase: fabZ.
Step 8: trans-Hex-2-enoyl-[acp] => Hexanoyl-[acp]. Hexanoyl-[acp] + NAD+ <=> trans-Hex-2-enoyl-[acp] + NADH + H+ (R04955, EC 1.3.1.9). Catalysed by enoyl-[acyl-carrier protein] reductase I: fabI. Alternatively: Hexanoyl-[acp] + NADP+ <=> trans-Hex-2-enoyl-[acp] + NADPH + H+ (R04956, EC 1.3.1.10). Catalysed by enoyl-[acyl-carrier protein] reductase I: fabI.
Step 9: Hexanoyl-[acp] + Malonyl-[acyl-carrier protein] => 3-Oxooctanoyl-[acp]. Hexanoyl-[acp] + Malonyl-[acyl-carrier protein] <=> 3-Oxooctanoyl-[acp] + CO2 + Acyl-carrier protein (R04957, EC 2.3.1.179). Catalysed by 3-oxoacyl-[acyl-carrier-protein] synthase II: fabF, K2F26_18690.
Step 10: 3-Oxooctanoyl-[acp] => (3R)-3-Hydroxyoctanoyl-[acyl-carrier protein]. (3R)-3-Hydroxyoctanoyl-[acyl-carrier protein] + NADP+ <=> 3-Oxooctanoyl-[acp] + NADPH + H+ (R04536, EC 1.1.1.100). Catalysed by 3-oxoacyl-[acyl-carrier protein] reductase: K2F26_05210, K2F26_20705, fabG.
Step 11: (3R)-3-Hydroxyoctanoyl-[acyl-carrier protein] => trans-Oct-2-enoyl-[acp]. (3R)-3-Hydroxyoctanoyl-[acyl-carrier protein] <=> trans-Oct-2-enoyl-[acp] + H2O (R04537, EC 4.2.1.59). Catalysed by 3-hydroxyacyl-[acyl-carrier-protein] dehydratase: fabZ.
Step 12: trans-Oct-2-enoyl-[acp] => Octanoyl-[acp]. Octanoyl-[acp] + NAD+ <=> trans-Oct-2-enoyl-[acp] + NADH + H+ (R04958, EC 1.3.1.9). Catalysed by enoyl-[acyl-carrier protein] reductase I: fabI. Alternatively: Octanoyl-[acp] + NADP+ <=> trans-Oct-2-enoyl-[acp] + NADPH + H+ (R04959, EC 1.3.1.10). Catalysed by enoyl-[acyl-carrier protein] reductase I: fabI.
Step 13: Octanoyl-[acp] + Malonyl-[acyl-carrier protein] => 3-Oxodecanoyl-[acp]. Octanoyl-[acp] + Malonyl-[acyl-carrier protein] <=> 3-Oxodecanoyl-[acp] + CO2 + Acyl-carrier protein (R04960, EC 2.3.1.179). Catalysed by 3-oxoacyl-[acyl-carrier-protein] synthase II: fabF, K2F26_18690.
Step 14: 3-Oxodecanoyl-[acp] => (3R)-3-Hydroxydecanoyl-[acyl-carrier protein]. (3R)-3-Hydroxydecanoyl-[acyl-carrier protein] + NADP+ <=> 3-Oxodecanoyl-[acp] + NADPH (R04534, EC 1.1.1.100). Catalysed by 3-oxoacyl-[acyl-carrier protein] reductase: K2F26_05210, K2F26_20705, fabG.
Step 15: (3R)-3-Hydroxydecanoyl-[acyl-carrier protein] => trans-Dec-2-enoyl-[acp]. (3R)-3-Hydroxydecanoyl-[acyl-carrier protein] <=> trans-Dec-2-enoyl-[acp] + H2O (R04535, EC 4.2.1.59). Catalysed by 3-hydroxyacyl-[acyl-carrier-protein] dehydratase: fabZ.
Step 16: trans-Dec-2-enoyl-[acp] => Decanoyl-[acp]. Decanoyl-[acp] + NAD+ <=> trans-Dec-2-enoyl-[acp] + NADH + H+ (R04961, EC 1.3.1.9). Catalysed by enoyl-[acyl-carrier protein] reductase I: fabI. Alternatively: Decanoyl-[acp] + NADP+ <=> trans-Dec-2-enoyl-[acp] + NADPH + H+ (R04962, EC 1.3.1.10). Catalysed by enoyl-[acyl-carrier protein] reductase I: fabI.
Step 17: Decanoyl-[acp] + Malonyl-[acyl-carrier protein] => 3-Oxododecanoyl-[acp]. Decanoyl-[acp] + Malonyl-[acyl-carrier protein] <=> 3-Oxododecanoyl-[acp] + CO2 + Acyl-carrier protein (R04963, EC 2.3.1.179). Catalysed by 3-oxoacyl-[acyl-carrier-protein] synthase II: fabF, K2F26_18690.
Step 18: 3-Oxododecanoyl-[acp] => (3R)-3-Hydroxydodecanoyl-[acyl-carrier protein]. (3R)-3-Hydroxydodecanoyl-[acyl-carrier protein] + NADP+ <=> 3-Oxododecanoyl-[acp] + NADPH + H+ (R04964, EC 1.1.1.100). Catalysed by 3-oxoacyl-[acyl-carrier protein] reductase: K2F26_05210, K2F26_20705, fabG.
Step 19: (3R)-3-Hydroxydodecanoyl-[acyl-carrier protein] => trans-Dodec-2-enoyl-[acp]. (3R)-3-Hydroxydodecanoyl-[acyl-carrier protein] <=> trans-Dodec-2-enoyl-[acp] + H2O (R04965, EC 4.2.1.59). Catalysed by 3-hydroxyacyl-[acyl-carrier-protein] dehydratase: fabZ.
Step 20: trans-Dodec-2-enoyl-[acp] => Dodecanoyl-[acyl-carrier protein]. Dodecanoyl-[acyl-carrier protein] + NAD+ <=> trans-Dodec-2-enoyl-[acp] + NADH + H+ (R04724, EC 1.3.1.9). Catalysed by enoyl-[acyl-carrier protein] reductase I: fabI. Alternatively: Dodecanoyl-[acyl-carrier protein] + NADP+ <=> trans-Dodec-2-enoyl-[acp] + NADPH + H+ (R04725, EC 1.3.1.10). Catalysed by enoyl-[acyl-carrier protein] reductase I: fabI.
Step 21: Dodecanoyl-[acyl-carrier protein] + Malonyl-[acyl-carrier protein] => 3-Oxotetradecanoyl-[acp]. Dodecanoyl-[acyl-carrier protein] + Malonyl-[acyl-carrier protein] <=> 3-Oxotetradecanoyl-[acp] + CO2 + Acyl-carrier protein (R04726, EC 2.3.1.179). Catalysed by 3-oxoacyl-[acyl-carrier-protein] synthase II: fabF, K2F26_18690.
Step 22: 3-Oxotetradecanoyl-[acp] => (3R)-3-Hydroxytetradecanoyl-[acyl-carrier protein]. (3R)-3-Hydroxytetradecanoyl-[acyl-carrier protein] + NADP+ <=> 3-Oxotetradecanoyl-[acp] + NADPH + H+ (R04566, EC 1.1.1.100). Catalysed by 3-oxoacyl-[acyl-carrier protein] reductase: K2F26_05210, K2F26_20705, fabG.
Step 23: (3R)-3-Hydroxytetradecanoyl-[acyl-carrier protein] => trans-Tetradec-2-enoyl-[acp]. (3R)-3-Hydroxytetradecanoyl-[acyl-carrier protein] <=> trans-Tetradec-2-enoyl-[acp] + H2O (R04568, EC 4.2.1.59). Catalysed by 3-hydroxyacyl-[acyl-carrier-protein] dehydratase: fabZ.
Step 24: trans-Tetradec-2-enoyl-[acp] => Tetradecanoyl-[acp]. Tetradecanoyl-[acp] + NAD+ <=> trans-Tetradec-2-enoyl-[acp] + NADH + H+ (R04966, EC 1.3.1.9). Catalysed by enoyl-[acyl-carrier protein] reductase I: fabI. Alternatively: Tetradecanoyl-[acp] + NADP+ <=> trans-Tetradec-2-enoyl-[acp] + NADPH + H+ (R04967, EC 1.3.1.10). Catalysed by enoyl-[acyl-carrier protein] reductase I: fabI.
Step 25: Tetradecanoyl-[acp] + Malonyl-[acyl-carrier protein] => 3-Oxohexadecanoyl-[acp]. Tetradecanoyl-[acp] + Malonyl-[acyl-carrier protein] <=> 3-Oxohexadecanoyl-[acp] + CO2 + Acyl-carrier protein (R04968, EC 2.3.1.179). Catalysed by 3-oxoacyl-[acyl-carrier-protein] synthase II: fabF, K2F26_18690.
Step 26: 3-Oxohexadecanoyl-[acp] => (3R)-3-Hydroxypalmitoyl-[acyl-carrier protein]. (3R)-3-Hydroxypalmitoyl-[acyl-carrier protein] + NADP+ <=> 3-Oxohexadecanoyl-[acp] + NADPH + H+ (R04543, EC 1.1.1.100). Catalysed by 3-oxoacyl-[acyl-carrier protein] reductase: K2F26_05210, K2F26_20705, fabG.
Step 27: (3R)-3-Hydroxypalmitoyl-[acyl-carrier protein] => trans-Hexadec-2-enoyl-[acp]. (3R)-3-Hydroxypalmitoyl-[acyl-carrier protein] <=> trans-Hexadec-2-enoyl-[acp] + H2O (R04544, EC 4.2.1.59). Catalysed by 3-hydroxyacyl-[acyl-carrier-protein] dehydratase: fabZ.
Step 28: trans-Hexadec-2-enoyl-[acp] => Hexadecanoyl-[acp]. Hexadecanoyl-[acp] + NAD+ <=> trans-Hexadec-2-enoyl-[acp] + NADH + H+ (R04969, EC 1.3.1.9). Catalysed by enoyl-[acyl-carrier protein] reductase I: fabI. Alternatively: Hexadecanoyl-[acp] + NADP+ <=> trans-Hexadec-2-enoyl-[acp] + NADPH + H+ (R04970, EC 1.3.1.10). Catalysed by enoyl-[acyl-carrier protein] reductase I: fabI.

Reaction sequence 2 (genes listed for only part of it)
Step 1: Acetyl-CoA => Malonyl-CoA. ATP + Acetyl-CoA + HCO3- <=> ADP + Orthophosphate + Malonyl-CoA (R00742, EC 6.4.1.2). Catalysed by acetyl-CoA carboxylase, biotin carboxylase subunit: accC (K2F26_11550); acetyl-CoA carboxylase carboxyl transferase subunit alpha: K2F26_22855; acetyl-CoA carboxylase carboxyl transferase subunit beta: accD (K2F26_21575); acetyl-CoA carboxylase biotin carboxyl carrier protein: accB (K2F26_09820).
Step 2: Malonyl-CoA => Malonyl-[acyl-carrier protein]. Malonyl-CoA + Acyl-carrier protein <=> CoA + Malonyl-[acyl-carrier protein] (R01626, EC 2.3.1.39). Catalysed by [acyl-carrier-protein] S-malonyltransferase: fabD (K2F26_17220).
Step 3: From the substrate of step 1: Acetyl-CoA => Acetyl-[acyl-carrier protein]. Reaction R01624.
Step 4: Acetyl-[acyl-carrier protein] + Malonyl-[acyl-carrier protein] => Acetoacetyl-[acp]. Reaction R04355 (fabF, K2F26_18690), as in step 1 of reaction sequence 1.
* Alternative to steps 3-4: Acetyl-CoA + Malonyl-[acyl-carrier protein] => Acetoacetyl-[acp]. Acetyl-CoA + Malonyl-[acyl-carrier protein] <=> Acetoacetyl-[acp] + CoA + CO2 (R10707, EC 2.3.1.180). Catalysed by 3-oxoacyl-[acyl-carrier-protein] synthase III: K2F26_17230.

Further reactions
* Hexadecanoic acid => Palmitoyl-CoA. ATP + Hexadecanoic acid + CoA <=> AMP + Palmitoyl-CoA + Diphosphate (R01280, EC 6.2.1.3). Catalysed by long-chain-fatty-acid---CoA ligase: K2F26_15555.
* Hexadecanoyl-[acp] => 3-Oxostearoyl-[acp]. Hexadecanoyl-[acp] + Malonyl-[acyl-carrier protein] <=> 3-Oxostearoyl-[acp] + Acyl-carrier protein + CO2 (R07762, EC 2.3.1.179). Catalysed by 3-oxoacyl-[acyl-carrier-protein] synthase II: fabF, K2F26_18690.
* 3-Oxostearoyl-[acp] => (3R)-3-Hydroxyoctadecanoyl-[acyl-carrier protein]. 3-Oxostearoyl-[acp] + NADPH + H+ <=> (3R)-3-Hydroxyoctadecanoyl-[acyl-carrier protein] + NADP+ (R07763, EC 1.1.1.100). Catalysed by 3-oxoacyl-[acyl-carrier protein] reductase: K2F26_05210, K2F26_20705, fabG.
* (3R)-3-Hydroxyoctadecanoyl-[acyl-carrier protein] => (2E)-Octadecenoyl-[acp]. (3R)-3-Hydroxyoctadecanoyl-[acyl-carrier protein] <=> (2E)-Octadecenoyl-[acp] + H2O (R07764, EC 2.3.1.-, 4.2.1.-). Catalysed by 3-hydroxyacyl-[acyl-carrier-protein] dehydratase: fabZ.
* (2E)-Octadecenoyl-[acp] => Octadecanoyl-[acyl-carrier protein]. (2E)-Octadecenoyl-[acp] + NADH + H+ <=> Octadecanoyl-[acyl-carrier protein] + NAD+ (R07765, EC 1.3.1.9). Catalysed by enoyl-[acyl-carrier protein] reductase I: fabI.

The pathway described above: Fatty acid metabolism - Sphaerospermopsis torques-reginae
KEGG pathway stoq01212
Class: Pathway map

Modules complete in this genome
* beta-Oxidation, acyl-CoA synthesis (M00086)
* Fatty acid biosynthesis, initiation (M00082)
* Fatty acid biosynthesis, elongation (M00083)
